Lysine degradation in Kribbella flavida (strain DSM 17836 / JCM 10339 / NBRC 14399)
Subsystem of Path2Models BMID000000140666, a genome-scale metabolic model of Kribbella flavida (strain DSM 17836 / JCM 10339 / NBRC 14399). It holds 16 reactions and 36 genes.
The model assigns no subsystems; reactions are grouped by the KEGG pathway of their KEGG reaction, so a group may be only a fragment of its pathway. Arrows are two-way because the pipeline did not curate directions.

- H2O + crotonoyl-CoA(4-) <=> (S)-3-hydroxybutanoyl-CoA(4-) in the intracellular. (S)-3-Hydroxybutanoyl-CoA hydro-lyase (EC 4.2.1.-, 4.2.1.116, 4.2.1.17, 4.2.1.55), encoded by Kfla_3678 or MetaCyc_GI0F_2852_MONOMER or MetaCyc_GI0F_3334_MONOMER or MetaCyc_GI0F_3624_MONOMER or MetaCyc_GI0F_4167_MONOMER or MetaCyc_GI0F_4168_MONOMER or MetaCyc_GI0F_4170_MONOMER or MetaCyc_GI0F_4972_MONOMER or MetaCyc_GI0F_5552_MONOMER. KEGG R03026.
- H(+) + NADH(2-) + acetoacetyl-CoA(4-) <=> (S)-3-hydroxybutanoyl-CoA(4-) + NAD(+) in the intracellular. (S)-3-Hydroxybutanoyl-CoA:NAD+ oxidoreductase (EC 1.1.1.157, 1.1.1.211, 1.1.1.35), encoded by Kfla_3678 or Kfla_5009. KEGG R01975.
- H2O + NAD(+) + 4-trimethylammoniobutanal <=> 2 H(+) + NADH(2-) + 4-(trimethylammonio)butanoate in the intracellular. 4-Trimethylammoniobutanal:NAD+ 1-oxidoreductase (EC 1.2.1.3, 1.2.1.47), encoded by Kfla_0892 or Kfla_6807. KEGG R03283.
- H(+) + NADH(2-) + crotonoyl-CoA(4-) <=> butanoyl-CoA + NAD(+) in the intracellular. Butanoyl-CoA:(acceptor) 2,3-oxidoreductase (EC 1.3.1.44, 1.3.8.1, 1.3.99.2), encoded by Kfla_0115 or Kfla_4557 or Kfla_6493 or Kfla_7046 or MetaCyc_GI0F_5032_MONOMER. KEGG R01171.
- H(+) + crotonoyl-CoA(4-) + NADPH <=> butanoyl-CoA + NADP(+) in the intracellular. butanoyl-CoA:NADP+ 2,3-oxidoreductase (EC 1.3.1.86), no gene assigned. KEGG R09738.
- H2O + N(6)-hydroxy-L-lysine zwitterion + NADP(+) <=> dioxygen + NADPH + L-lysinium(1+) in the intracellular. L-lysine,NADPH:oxygen oxidoreductase (6-hydroxylating) (EC 1.14.13.59), encoded by Kfla_3184 or MetaCyc_GI0F_2960_MONOMER or MetaCyc_GI0F_3213_MONOMER. KEGG R00448.
- L-lysinium(1+) <=> (3S)-3,6-diammoniohexanoate in the intracellular. L-Lysine 2,3-aminomutase (EC 5.4.3.2), encoded by Kfla_3605 or MetaCyc_GI0F_3642_MONOMER. KEGG R00461.
- (3S)-3,6-diammoniohexanoate <=> (3S,5S)-3,5-diammoniohexanoate in the intracellular. (3S)-3,6-Diaminohexanoate 5,6-aminomutase (EC 5.4.3.3), encoded by Kfla_3602 or MetaCyc_GI0F_3639_MONOMER. KEGG R03275.
- H(+) + NADH(2-) + NH4(+) + (5S)-5-amino-3-oxohexanoic acid zwitterion <=> (3S,5S)-3,5-diammoniohexanoate + H2O + NAD(+) in the intracellular. L-erythro-3,5-diaminohexanoate:NAD+ oxidoreductase (deaminating) (EC 1.4.1.11, 1.4.1.-), encoded by MetaCyc_GI0F_3641_MONOMER. KEGG R03349.
- H2O + L-saccharopine + NAD(+) <=> H(+) + NADH(2-) + allysine zwitterion + L-glutamate in the intracellular. N6-(L-1,3-Dicarboxypropyl)-L-lysine:NAD+ oxidoreductase (EC 1.5.1.9), encoded by MetaCyc_GI0F_2547_MONOMER or MetaCyc_GI0F_3904_MONOMER or MetaCyc_GI0F_3455_MONOMER. KEGG R02313.
- CoA + acetoacetyl-CoA(4-) <=> 2 acetyl-CoA(4-) in the intracellular. Acetyl-CoA:acetyl-CoA C-acetyltransferase (EC 2.3.1.16, 2.3.1.9), encoded by Kfla_2220 or Kfla_3396 or Kfla_3679 or Kfla_4986. KEGG R00238.
- 2 H(+) + 2-oxoadipate(2-) + Enzyme N6-(lipoyl)lysine <=> CO(2) + [Dihydrolipoyllysine-residue succinyltransferase] S-glutaryldihydrolipoyllysine in the intracellular. 2-Oxoadipate:lipoamde 2-oxidoreductase(decarboxylating and acceptor-succinylating) (EC 1.2.4.2), encoded by Kfla_5184. KEGG R01940.
- dihydrolipoylprotein + glutaryl-CoA(5-) <=> CoA + [Dihydrolipoyllysine-residue succinyltransferase] S-glutaryldihydrolipoyllysine in the intracellular. Glutaryl-CoA:dihydrolipoamide S-succinyltransferase (EC 2.3.1.61), encoded by Kfla_2689. KEGG R02571.
- CO(2) + crotonoyl-CoA(4-) + a reduced electron-transfer flavoprotein <=> Electron-transferring flavoprotein + glutaryl-CoA(5-) in the intracellular. Glutaryl-CoA:(acceptor) 2,3-oxidoreductase (decarboxylating) (EC 1.3.8.6, 1.3.99.7), encoded by Kfla_3011. KEGG R02488.
- D-lysinium(1+) <=> 2,5-diammoniohexanoate in the intracellular. D-2,6-Diaminohexanoic acid 5,6-aminomutase (EC 5.4.3.4), encoded by MetaCyc_GI0F_3639_MONOMER. KEGG R02852.
- NH4(+) + crotonoyl-CoA(4-) <=> L-3-aminobutanoyl-CoA(3-) in the intracellular. L-3-Aminobutyryl-CoA ammonia-lyase (EC 4.3.1.14), encoded by MetaCyc_GI0F_3637_MONOMER. KEGG R03030.

Genes: Kfla_3678, Kfla_5009, MetaCyc_GI0F_2852_MONOMER, MetaCyc_GI0F_3334_MONOMER, MetaCyc_GI0F_3624_MONOMER, MetaCyc_GI0F_4167_MONOMER, MetaCyc_GI0F_4168_MONOMER, MetaCyc_GI0F_4170_MONOMER, MetaCyc_GI0F_4972_MONOMER, MetaCyc_GI0F_5552_MONOMER, Kfla_2220, Kfla_3396, Kfla_3679, Kfla_4986, Kfla_5184, Kfla_3011, Kfla_3605, MetaCyc_GI0F_3642_MONOMER, Kfla_3602, MetaCyc_GI0F_3639_MONOMER, Kfla_3184, MetaCyc_GI0F_2960_MONOMER, MetaCyc_GI0F_3213_MONOMER, Kfla_0892, Kfla_6807, Kfla_2689, Kfla_0115, Kfla_4557, Kfla_6493, Kfla_7046, MetaCyc_GI0F_5032_MONOMER, MetaCyc_GI0F_3641_MONOMER, MetaCyc_GI0F_3637_MONOMER, MetaCyc_GI0F_2547_MONOMER, MetaCyc_GI0F_3904_MONOMER, MetaCyc_GI0F_3455_MONOMER